Cardiolipin Biosynthesis CL(12:0/14:1(11Z)/20:1(13Z)/20:1(11Z)) (SMP0005751, PW006549)

Organism: Saccharomyces cerevisiae
Category: Metabolite Pathway / Metabolic

Summary
The biosynthesis of cardiolipin (CL) begins in the endoplasmic reticulum. Glycerone phosphate interacts with an NADPH resulting in the release of NADP and glycerol 3-phosphate. Glycerol 3-phosphate reacts with glycerol-3-phosphate O-acyltransferase resulting in the release of 1-acyl-sn-glycerol 3-phosphate (lysophosphatidic acid or LysoPA). The resulting compound reacts with an acyl-CoA via lysophosphatidate acyltransferase, resulting in the release of a phosphatidic acid (PA or 1,2-diacyl-sn-glycerol 3-phosphate). Phosphatidic acid is transported to the mitochondrial outer membrane. Once in, it gets transported into the mitochondrial inner membrane. The phosphatidic acid reacts with cytidine triphosphate through a phosphatidate cytidyltransferase resulting in the release of a CDP-diacylglycerol (CDP-DG). The resulting compound reacts with a glycerol 3-phosphate through a CDP-diacylglycerol-glycerol-3-phosphate 3-phosphatidyltransferase resulting in the release of cytidine monophosphate and phosphatidylglycerophosphate (PGP). PGP reacts with phosphatidylglycerophosphatase GEP4 resulting in the release of phosphatidylglycerol (PG). PG reacts with a CDP-DG through a cardiolipin synthase resulting in the release of CL and cytidine monophosphate. Cardiolipin remodelling begins with the removal of an acyl chain to form 1-monolysocardiolipin (1-MLCL) via the lipase Cld1p. This is followed by the enzyme Taz1p transferring an acyl chain from a phospholipid (e.g. phosphatidylcholine) to reform cardiolipin.

Reactions
1. Hydrogen Ion + Glycerone phosphate + NADPH => NADP + Glycerol 3-phosphate
2. (2E)-Hexadecenoyl-CoA + Glycerol 3-phosphate => Coenzyme A + 1-palmitoylglycerol 3-phosphate; catalyst: Glycerol-3-phosphate O-acyltransferase (GPT2, SCT1)
3. Palmityl-CoA + 1-palmitoylglycerol 3-phosphate => Coenzyme A + PA(12:0/14:1(11Z)); catalyst: oleoyl-CoA: lysophosphatidate acyltransferase (LOA1, ALE1, TGL4, SLC1, TGL5)
4. Transport: PA(12:0/14:1(11Z)) [Endoplasmic Reticulum] => PA(12:0/14:1(11Z)) [Mitochondrial Outer Membrane]; transporter: ERMES COMPLEX (MMM1, MDM12, MDM10, MDM34)
5. Transport: PA(12:0/14:1(11Z)) [Mitochondrial Outer Membrane] => PA(12:0/14:1(11Z)) [Inner Membrane]; transporter: Ups1/Mdm35p heterodimer (UPS1, MDM35)
6. PA(12:0/14:1(11Z)) + Cytidine triphosphate + Hydrogen Ion => CDP-DG(12:0/14:1(11Z)) + Pyrophosphate; catalyst: Phosphatidate cytidylyltransferase (CDS1, TAM41); EC 2.7.7.41
7. CDP-DG(12:0/14:1(11Z)) + Glycerol 3-phosphate => Cytidine monophosphate + PGP(16:0/16:0) + Hydrogen Ion; catalyst: CDP-diacylglycerol--glycerol-3-phosphate 3-phosphatidyltransferase (PGS1); EC 2.7.8.5
8. Water + PGP(16:0/16:0) => PG(16:0/16:0) + Phosphate; catalyst: Phosphatidylglycerophosphatase GEP4, mitochondrial (GEP4); EC 3.1.3.27
9. PG(16:0/16:0) + CDP-DG(20:1(13Z)/20:1(11Z)) => Cytidine monophosphate + Hydrogen Ion + CL(12:0/14:1(11Z)/20:1(13Z)/20:1(11Z)); catalyst: Cardiolipin synthase (CMP-forming) (CRD1); EC 2.7.8.41
10. CL(12:0/14:1(11Z)/20:1(13Z)/20:1(11Z)) => CL(12:0/14:1(11Z)/20:1(13Z)/20:1(11Z)) (the change is not specified)
11. CL(12:0/14:1(11Z)/20:1(13Z)/20:1(11Z)) => 1-MLCL(0:0/16:0/16:0/16:0); catalyst: lipase Cldp1 (CENPK1137D_3078)
12. 1-MLCL(0:0/16:0/16:0/16:0) => 2-MLCL(16:0/16:0/16:0/0:0)
13. 2-MLCL(16:0/16:0/16:0/0:0) => 2-MLCL(16:0/16:0/16:0/0:0) (the change is not specified)
14. 2-MLCL(16:0/16:0/16:0/0:0) => CL(12:0/14:1(11Z)/20:1(13Z)/20:1(11Z)); catalyst: transacylase Taz1p (CENPK1137D_1833)

Proteins
Glycerol-3-phosphate O-acyltransferase 2 (GPT2, P36148); Glycerol-3-phosphate O-acyltransferase 1 (SCT1, P32784); acyl-CoA:lyso-phospholipid acyltransferase (ALE1, Q08548); Probable 1-acyl-sn-glycerol-3-phosphate acyltransferase (SLC1, P33333); Lipase 4 (TGL4, P36165); Lysophosphatidic acid:oleoyl-CoA acyltransferase 1 (LOA1, Q06508); Lipase 5 (TGL5, Q12043); CDP-diacylglycerol--glycerol-3-phosphate 3-phosphatidyltransferase (PGS1, P25578); Phosphatidate cytidylyltransferase, mitochondrial (TAM41, P53230); Phosphatidylglycerophosphatase GEP4, mitochondrial (GEP4, P38812); Protein UPS1, mitochondrial (UPS1, Q05776); Mitochondrial distribution and morphology protein 34 (MDM34, P53083); Phosphatidate cytidylyltransferase (CDS1, P38221); Mitochondrial distribution and morphology protein 35 (MDM35, O60200); Maintenance of mitochondrial morphology protein 1 (MMM1, P41800); Mitochondrial distribution and morphology protein 10 (MDM10, P18409); Mitochondrial distribution and morphology protein 12 (MDM12, Q92328); Cardiolipin synthase (CMP-forming) (CRD1, Q07560); lipase Cldp1 (CENPK1137D_3078, N1P9W4); transacylase Taz1p (CENPK1137D_1833, N1NWI7)

Metabolites
(2E)-Hexadecenoyl-CoA; 1-MLCL(0:0/16:0/16:0/16:0); 1-palmitoylglycerol 3-phosphate; 2-MLCL(16:0/16:0/16:0/0:0); CDP-DG(12:0/14:1(11Z)); CDP-DG(20:1(13Z)/20:1(11Z)); CL(12:0/14:1(11Z)/20:1(13Z)/20:1(11Z)); Coenzyme A; Cytidine monophosphate; Cytidine triphosphate; Glycerol 3-phosphate; Glycerone phosphate; Hydrogen Ion; NADP; NADPH; PA(12:0/14:1(11Z)); PG(16:0/16:0); PGP(16:0/16:0); Palmityl-CoA; Phosphate; Pyrophosphate; Water

References
PMID 8196651, PMID 7961476, PMID 15210723, PMID 7476212, PMID 8789261, PMID 9169874, PMID 11544256, PMID 8196765, PMID 24374639, PMID 7608137, PMID 1332308, PMID 8972579, PMID 8203164